One subsystem of 515621.3 (emmamglass/PATHGENN), a genome-scale metabolic model of Clostridium botulinum Ba4 str. 657: 3 reactions and 1 gene.
The model file names no subsystems; reactions are grouped by the subsystem or pathway that their identifiers have in BiGG, VMH, KEGG or MetaCyc, so a group may be only a fragment of its pathway.
Identifiers like mbj:KQ51_00171 are KEGG genes, often of other species, which seem to stand in for this genome's matching genes.

- NADPH + H+ + Geranylgeranyl diphosphate <=> Dihydrogeranylgeranyl diphosphate + NADP in the cytosol. RXN-7658 (EC 1.3.1.-), encoded by mbj:KQ51_00171.
- NADPH + H+ + Dihydrogeranylgeranyl diphosphate <=> NADP + Tetrahydrogeranylgeranyl diphosphate in the cytosol. RXN-7659 (EC 1.3.1.-), encoded by mbj:KQ51_00171.
- Tetrahydrogeranylgeranyl diphosphate + NADPH + H+ <=> Phytyl diphosphate + NADP in the cytosol. RXN-7660 (EC 1.3.1.-), encoded by mbj:KQ51_00171.

Subsystem: phytyl diphosphate biosynthesis